Path2Models BMID000000142525: Terpenoid backbone biosynthesis
Organism: Listeria monocytogenes ATCC 19117
22 reactions and 20 genes.
The model assigns no subsystems; reactions are grouped by the KEGG pathway of their KEGG reaction, so a group may be only a fragment of its pathway. Arrows are two-way because the pipeline did not curate directions.

1. acetyl-CoA:acetoacetyl-CoA C-acetyltransferase (thioester-hydrolysing, carboxymethyl-forming) (MNXR2982_i), EC 2.3.3.10, 4.1.3.5
   H(+) + CoA + (3S)-3-hydroxy-3-methylglutaryl-CoA(5-) <=> acetoacetyl-CoA(4-) + H2O + acetyl-CoA(4-)  (intracellular)
   Genes: LMOATCC19117_1424

2. Acetyl-CoA:acetyl-CoA C-acetyltransferase (MNXR341_i), EC 2.3.1.16, 2.3.1.9
   CoA + acetoacetyl-CoA(4-) <=> 2 acetyl-CoA(4-)  (intracellular)
   Genes: LMOATCC19117_1423

3. 1-Deoxy-D-xylulose-5-phosphate pyruvate-lyase (carboxylating) (MNXR1819_i), EC 2.2.1.7
   H(+) + pyruvate + D-glyceraldehyde 3-phosphate <=> CO(2) + 1-deoxy-D-xylulose 5-phosphate(2-)  (intracellular)
   Genes: LMOATCC19117_1372

4. 1-Deoxy-D-xylulose-5-phosphate isomeroreductase (MNXR1818_i), EC 1.1.1.267
   H(+) + NADPH + 1-deoxy-D-xylulose 5-phosphate(2-) <=> 2-C-methyl-D-erythritol 4-phosphate(2-) + NADP(+)  (intracellular)
   Genes: LMOATCC19117_1324

5. CTP: 2-C-Methyl-D-erythritol 4-phosphate cytidylyltransferase (MNXR3483_i), EC 2.7.7.60
   H(+) + diphosphate(3-) + 4-CDP-2-C-methyl-D-erythritol(2-) <=> H(+) + 2-C-methyl-D-erythritol 4-phosphate(2-) + CTP(3-)  (intracellular)
   Genes: LMOATCC19117_0243 or LMOATCC19117_1102

6. dimethyallyl diphosphate:NADP+ oxidoreductase (MNXR57608_i), EC 1.17.1.2
   Dimethylallyl diphosphate + H2O + NADP(+) <=> H(+) + NADPH + 1-hydroxy-2-methyl-2-(E)-butenyl 4-diphosphate  (intracellular)
   Genes: LMOATCC19117_1460

7. (E)-4-hydroxy-3-methylbut-2-en-1-yl-diphosphate:oxidized ferredoxin oxidoreductase (hydrating) (MNXR57061_i), EC 1.17.7.1
   H(+) + 2-C-methyl-D-erythritol 2,4-cyclic diphosphate(2-) + 2 reduced ferredoxin <=> 2 oxidized ferredoxin + H2O + 1-hydroxy-2-methyl-2-(E)-butenyl 4-diphosphate  (intracellular)
   Genes: LMOATCC19117_1450

8. R08210 (MNXR55241_i), EC 1.17.1.2
   Dimethylallyl diphosphate + H2O + NAD(+) <=> H(+) + NADH(2-) + 1-hydroxy-2-methyl-2-(E)-butenyl 4-diphosphate  (intracellular)
   Genes: LMOATCC19117_1460

9. isopentenyl-diphosphate:NAD(P)+ oxidoreductase (MNXR57060_i), EC 1.17.1.2
   H2O + NADP(+) + Isopentenyl diphosphate <=> H(+) + NADPH + 1-hydroxy-2-methyl-2-(E)-butenyl 4-diphosphate  (intracellular)
   Genes: LMOATCC19117_1460

10. isopentenyl-diphosphate:NAD+ oxidoreductase (MNXR55660_i), EC 1.17.1.2
   H2O + NAD(+) + Isopentenyl diphosphate <=> H(+) + NADH(2-) + 1-hydroxy-2-methyl-2-(E)-butenyl 4-diphosphate  (intracellular)
   Genes: LMOATCC19117_1460

11. (R)-Mevalonate:NAD+ oxidoreductase (CoA-acetylating) (MNXR14942_i), EC 1.1.1.88
   2 H(+) + 2 NADH(2-) + (3S)-3-hydroxy-3-methylglutaryl-CoA(5-) <=> CoA + (R)-mevalonate + 2 NAD(+)  (intracellular)
   Genes: LMOATCC19117_0845

12. ATP:(R)-mevalonate 5-phosphotransferase (MNXR3507_i), EC 2.7.1.36
   H(+) + (R)-5-phosphonatomevalonate(3-) + ADP <=> ATP + (R)-mevalonate  (intracellular)
   Genes: LMOATCC19117_0011

13. (R)-Mevalonate:NADP+ oxidoreductase (CoA acylating) (MNXR2981_i), EC 1.1.1.34
   2 H(+) + (3S)-3-hydroxy-3-methylglutaryl-CoA(5-) + 2 NADPH <=> CoA + (R)-mevalonate + 2 NADP(+)  (intracellular)
   Genes: LMOATCC19117_0845

14. ATP:4-(Cytidine 5'-diphospho)-2-C-methyl-D-erythritol 2-phosphotransferase (MNXR1102_i), EC 2.7.1.148
   H(+) + 4-CDP-2-C-methyl-D-erythritol 2-phosphate + ADP <=> 4-CDP-2-C-methyl-D-erythritol(2-) + ATP  (intracellular)
   Genes: LMOATCC19117_0199

15. 2-Phospho-4-(cytidine 5'-diphospho)-2-C-methyl-D-erythritol CMP-lyase (cyclizing) (MNXR3474_i), EC 4.6.1.12
   4-CDP-2-C-methyl-D-erythritol 2-phosphate <=> 2-C-methyl-D-erythritol 2,4-cyclic diphosphate(2-) + CMP  (intracellular)
   Genes: LMOATCC19117_0244

16. Isopentenyl-diphosphate delta3-delta2-isomerase (MNXR55657_i), EC 5.3.3.2
   Dimethylallyl diphosphate <=> Isopentenyl diphosphate  (intracellular)
   Genes: LMOATCC19117_1391

17. GPPSYN-RXN (MNXR55238_i), EC 2.5.1.1, 2.5.1.10, 2.5.1.29
   Dimethylallyl diphosphate + Isopentenyl diphosphate <=> Geranyl diphosphate + diphosphate(3-)  (intracellular)
   Genes: LMOATCC19117_1370

18. Geranyl-diphosphate:isopentenyl-diphosphate geranyltrans-transferase (MNXR55607_i), EC 2.5.1.1, 2.5.1.10, 2.5.1.29
   Geranyl diphosphate + Isopentenyl diphosphate <=> diphosphate(3-) + Farnesyl diphosphate  (intracellular)
   Genes: LMOATCC19117_1370

19. (2E,6E)-farnesyl-diphosphate:isopentenyl-diphosphate cistransferase (adding 8 isopentenyl units) (MNXR55990_i), EC 2.5.1.31
   Farnesyl diphosphate + 8 Isopentenyl diphosphate <=> 8 diphosphate(3-) + Undecaprenyl diphosphate  (intracellular)
   Genes: LMOATCC19117_1322

20. trans,trans-Farnesyl-diphosphate:isopentenyl-diphosphate farnesyltranstransferase (MNXR55435_i), EC 2.5.1.29
   Farnesyl diphosphate + Isopentenyl diphosphate <=> diphosphate(3-) + Geranylgeranyl diphosphate  (intracellular)
   Genes: LMOATCC19117_1370

21. (2E,6E)-farnesyl-diphosphate:isopentenyl-diphosphate farnesyltranstransferase (adding 4 isopentenyl units) (MNXR57009_i), EC 2.5.1.30
   Farnesyl diphosphate + 4 Isopentenyl diphosphate <=> 4 diphosphate(3-) + all-trans-Heptaprenyl diphosphate  (intracellular)
   Genes: LMOATCC19117_1948 or LMOATCC19117_1950 or LMOATCC19117_2650 or LMOATCC19117_2651

22. ATP:(R)-5-phosphomevalonate phosphotransferase (MNXR55839_i), EC 2.7.4.2
   (R)-Mevalonate-5-diphosphate + ADP <=> H(+) + ATP + (R)-5-phosphonatomevalonate(3-)  (intracellular)
   Genes: LMOATCC19117_0012